Starch and sucrose metabolism - Pteropus vampyrus (Indian flying fox)
KEGG pathway pgig00500
Organism: Pteropus vampyrus (Indian flying fox) (Eukaryotes > Animals > Mammals > Chiroptera)
Derived from the reference map by orthology, which does not show that the pathway is active here.
Class: Metabolism > Carbohydrate metabolism

## Glycogen biosynthesis, glucose-1P => glycogen/starch (module M00854, complete in this genome)
1) D-Glucose 1-phosphate => UDP-glucose. UTP + D-Glucose 1-phosphate <=> Diphosphate + UDP-glucose (R00289, EC 2.7.7.9). Catalysed by UTP--glucose-1-phosphate uridylyltransferase: UGP2 (120621588).
2) UDP-glucose => Amylose. UDP-glucose + Amylose <=> UDP + Amylose (R00292, EC 2.4.1.11). Catalysed by glycogen synthase: GYS1 (120606948), GYS2 (120618372); glycogenin: GYG1 (120593795), GYG2 (120616820).
3) From the substrate of step 1: D-Glucose 1-phosphate => ADP-glucose. Reaction R00948. No gene is listed for this step.
4) ADP-glucose => Amylose. Reaction R02421. No gene is listed for this step.
5) Amylose <=> Starch (R02110, EC 2.4.1.18). Catalysed by 1,4-alpha-glucan branching enzyme: GBE1 (120615099).

## Glycogen degradation, glycogen => glucose-6P (module M00855, complete in this genome)
1) Starch => D-Glucose 1-phosphate. Starch + Orthophosphate <=> Amylose + D-Glucose 1-phosphate (R02111, EC 2.4.1.1). Catalysed by glycogen phosphorylase: PYGB (120586970), PYGM (120600705), PYGL (120604438); glycogen debranching enzyme: AGL (120607830).
2) D-Glucose 1-phosphate <=> D-Glucose 6-phosphate (R08639, EC 5.4.2.2). Catalysed by phosphoglucomutase: 120618822.

## Further reactions
D-Glucose => D-Glucose 6-phosphate. ATP + D-Glucose <=> ADP + D-Glucose 6-phosphate (R00299, EC 2.7.1.1, 2.7.1.2). Catalysed by hexokinase: HK2 (120594630), HKDC1 (120609468), HK1 (120609469), HK3 (120616551); glucokinase: GCK (120589556).
D-Glucose 6-phosphate => D-Glucose. D-Glucose 6-phosphate + H2O <=> D-Glucose + Orthophosphate (R00303, EC 3.1.3.9). Catalysed by glucose-6-phosphatase: G6PC3 (120589204), G6PC2 (120596847), G6PC1 (120611062).
alpha,alpha-Trehalose => D-Glucose. alpha,alpha-Trehalose + H2O <=> 2 D-Glucose (R00010, EC 3.2.1.28). Catalysed by alpha,alpha-trehalase: TREH (120605682).
D-Glucose 6-phosphate <=> D-Fructose 6-phosphate (R00771, EC 5.3.1.9). Catalysed by glucose-6-phosphate isomerase: GPI (120622847).
D-Glucose 1-phosphate => alpha-D-Glucose 1,6-bisphosphate. 3-Phospho-D-glyceroyl phosphate + D-Glucose 1-phosphate <=> 3-Phospho-D-glycerate + alpha-D-Glucose 1,6-bisphosphate (R01660, EC 2.7.1.106). Catalysed by glucose-1,6-bisphosphate synthase: PGM2L1 (120590341).
Starch => D-Glucose. Starch + H2O <=> D-Glucose + Starch (R01790, EC 3.2.1.3). Catalysed by maltase-glucoamylase: MGAM (120600991), MGAM2 (120600992).
Starch <=> Dextrin + Maltose (R02112, EC 3.2.1.1). Catalysed by alpha-amylase: 120607858.
Maltose => D-Glucose. Maltose + H2O <=> 2 D-Glucose (R00028, EC 3.2.1.20). Catalysed by alpha-glucosidase: 120618278; maltase-glucoamylase: MGAM, MGAM2; lysosomal alpha-glucosidase: GAA (120600099); neutral alpha-glucosidase C: GANC (120622750).
Dextrin => D-Glucose. Dextrin + H2O <=> D-Glucose + Dextrin (R01791, EC 3.2.1.10, 3.2.1.3). Catalysed by sucrase-isomaltase: SI (120598504); maltase-glucoamylase: MGAM, MGAM2.
Maltodextrin => Maltose. Maltodextrin + H2O <=> Maltose (R11262, EC 3.2.1.1). Catalysed by alpha-amylase: 120607858.
UDP-glucose => D-Glucose 1-phosphate. UDP-glucose + H2O <=> UMP + D-Glucose 1-phosphate (R00287, EC 3.6.1.9). Catalysed by ectonucleotide pyrophosphatase/phosphodiesterase family member 1/3: ENPP3 (120592326), ENPP1 (120592332).
Sucrose => D-Glucose + D-Fructose. Sucrose + H2O <=> D-Fructose + D-Glucose (R00801, EC 3.2.1.10, 3.2.1.20, 3.2.1.48). Catalysed by alpha-glucosidase: 120618278; sucrase-isomaltase: SI; maltase-glucoamylase: MGAM, MGAM2; lysosomal alpha-glucosidase: GAA; neutral alpha-glucosidase C: GANC.
D-Fructose => D-Fructose 6-phosphate. ATP + D-Fructose <=> ADP + D-Fructose 6-phosphate (R00760, EC 2.7.1.1). Catalysed by hexokinase: HK2, HKDC1, HK1, HK3.
Isomaltose => D-Glucose. Isomaltose + H2O <=> alpha-D-Glucose + D-Glucose (R01718, EC 3.2.1.10). Catalysed by sucrase-isomaltase: SI.

## Other genes on the map
PGM2 (120591102): phosphoglucomutase-2 [K15779; EC 5.4.2.2, 5.4.2.7]

## Compounds on the reference map, across all species
UDP-glucose; D-Glucose; D-Fructose 6-phosphate; Sucrose; D-Glucose 6-phosphate; D-Fructose; D-Glucose 1-phosphate; Cellobiose; Maltose; Isomaltose; Starch; Dextran; GDP-glucose; ADP-glucose; CDP-glucose; beta-D-Glucose 1-phosphate; alpha,alpha'-Trehalose 6-phosphate; Amylose; Dextrin; Cellulose; beta-D-Glucoside; 1,3-beta-D-Glucan; Cyclomaltodextrin; alpha,alpha-Trehalose; alpha-D-Glucose 1,6-bisphosphate; Levanbiose; Cellodextrin; Maltodextrin; Sucrose 6'-phosphate; Maltose 6'-phosphate; (2,1-beta-D-Fructosyl)n; 6-Phospho-beta-D-glucosyl-(1,4)-D-glucose; 3-Ketosucrose; Levan; 1-alpha-D-[(1->4)-alpha-D-Glucosyl](n-1)-alpha-D-glucopyranoside; Sucrose 6-phosphate; alpha-Maltose 1-phosphate

## Modules complete in this genome
Glycogen degradation, glycogen => glucose-6P (M00855)
Glycogen biosynthesis, glucose-1P => glycogen/starch (M00854)

## Related pathways
Glycolysis / Gluconeogenesis; Amino sugar and nucleotide sugar metabolism
